2702.475 (emmamglass/bacterialvaginosis_interactions): Lysine biosynthesis
Organism: Gardnerella vaginalis
4 reactions and 6 genes.
The model file names no subsystems; reactions are grouped by the subsystem or pathway that their identifiers have in BiGG, VMH, KEGG or MetaCyc, so a group may be only a fragment of its pathway.
Gene identifiers with a prefix, such as smn:SMA_1759, appear to be sequence matches in KEGG and can belong to other species.

reaction | equation | compartment | EC | gene rule | PMID
rxn01973_c: N-Succinyl-LL-2,6-diaminoheptanedioate amidohydrolase | N-Succinyl-L-2,6-diaminopimelate + H2O ⇌ Succinate + LL-2,6-Diaminopimelate | cytosol | 3.5.1.18 | smn:SMA_1759 | -
rxn02011_c: Udp-N-Acetylmuramoyl-L-Alanyl-D-Glutamate:(L)-Meso-2,6-Diaminoheptanedioate Gamma-Ligase (Adp-Forming) | meso-2,6-Diaminopimelate + UDP-N-acetylmuramoyl-L-alanyl-D-glutamate + ATP → UDP-N-acetylmuramoyl-L-alanyl-D-gamma-glutamyl-meso-2-6-diaminopimelate + ADP + Phosphate + H+ | cytosol | 6.3.2.13 | sclf:BB341_21610 or blo:BL1356 | -
rxn13914_c: UDP-N-acetylmuramoyl-L-alanyl-D-glutamyl-meso-2,6-diaminopimeloyl-D-alanyl-D-alanine synthetase | ATP + Ala-Ala + UDP-N-acetylmuramoyl-L-alanyl-D-gamma-glutamyl-meso-2-6-diaminopimelate ⇌ UDP-N-acetylmuramoyl-L-alanyl-D-glutamyl-6-carboxy-L-lysyl-D-alanyl- D-alanine + ADP + Phosphate + H+ | cytosol | 6.3.2.10, 6.3.2.15 | slac:SKTS_14590 or gva:HMPREF0424_1105 | -
rxn03086_c: Acetyl-L,L-diaminopimelate aminotransferase | N-acetyl-LL-2,6-diaminopimelate + 2-Oxoglutarate ⇌ L-2-Acetamido-6-oxopimelate + L-Glutamate | cytosol | 2.6.1.- | ppy:PPE_03297 | -